One subsystem of TBhypo2152 (celawson87/reverseEcology), a genome-scale metabolic model of an organism or community that the file does not name: 7 reactions and 6 genes.
The model file names no subsystems; reactions are grouped by the subsystem or pathway that their identifiers have in BiGG, VMH, KEGG or MetaCyc, so a group may be only a fragment of its pathway.

1. 2 3 Dihydroxy 3 methylpentanoate hydro lyase, EC 4.2.1.9
   2,3-Dihydroxy-3-methylvalerate => H2O + 3MOP  (cytosol)
   Genes: TBhypo2152_CDS_512

2. 3-Isopropylmalate:NAD+ oxidoreductase, EC 1.1.1.85
   NAD + 3-Isopropylmalate <=> NADH + H+ + 2-isopropyl-3-oxosuccinate  (cytosol)
   Genes: TBhypo2152_CDS_456

3. 2 3 Dihydroxy 3 methylpentanoate NADP oxidoreductase, EC 1.1.1.86
   NADP + 2,3-Dihydroxy-3-methylvalerate <=> NADPH + H+ + (R)-3-Hydroxy-3-methyl-2-oxopentanoate  (cytosol)
   Genes: TBhypo2152_CDS_458 or TBhypo2152_CDS_459

4. (S)-2-Aceto-2-hydroxybutanoate:NADP+ oxidoreductase (isomerizing), EC 1.1.1.86, 5.4.99.3
   2-Aceto-2-hydroxybutanoate <=> (R)-3-Hydroxy-3-methyl-2-oxopentanoate  (cytosol)
   Genes: TBhypo2152_CDS_458 or TBhypo2152_CDS_459

5. 2-Isopropylmalate hydro-lyase, EC 4.2.1.33
   2-Isopropylmalate <=> H2O + 2-Isopropylmaleate  (cytosol)
   Genes: TBhypo2152_CDS_414 or TBhypo2152_CDS_415

6. 3-Isopropylmalate hydro-lyase, EC 4.2.1.33
   3-Isopropylmalate <=> H2O + 2-Isopropylmaleate  (cytosol)
   Genes: TBhypo2152_CDS_415 and TBhypo2152_CDS_414

7. 2 3 Dihydroxy 3 methylbutanoate NADP oxidoreductase, EC 1.1.1.86
   NADP + 2,3-Dihydroxy-isovalerate <=> NADPH + H+ + 2-Oxo-3-hydroxyisovalerate  (cytosol)
   Genes: TBhypo2152_CDS_458 or TBhypo2152_CDS_459

Subsystem: Valine, leucine and isoleucine biosynthesis